One subsystem of blankName (saracardoso/Metabolic_Models), a genome-scale metabolic model of Homo sapiens: 6 reactions and 7 genes.

reaction | equation | compartment | EC | gene rule | PMID
Lecithin Retinol Acyltransferase | PC-LD pool + retinol → 2-lysolecithin pool + retinyl-ester | cytosol | - | LRAT | 14596594, 1503811, 15474300
Lecithin Retinol Acyltransferase (11-Cis) | 11-cis-retinol + PC-LD pool → 2-lysolecithin pool + retinyl-ester | cytosol | 1.14.14.1 | - | 1503811 Closed in the default model.
Lecithin Retinol Acyltransferase (9-Cis) | 9-cis-retinol + PC-LD pool → 2-lysolecithin pool + Fatty Acid 9-Cis-Retinol | cytosol | 5.4.99.7 | - | 1503811 Closed in the default model.
Retinol Dehydrogenase (9-Cis, NADPH) | 9-cis-retinol + NADP+ → 9-cis-retinal + H+ + NADPH | cytosol | 1.1.1.105 | RDH11 or RDH8 or RDH12 or RDH13 or SDR16C5 or RDH14 | 12226107, 12372410, 12435598, 1503811, 15258582, 15322982 Closed in the default model.
RE1906C | 9-cis-retinal + H+ + NADPH + O2 → 4-OH-retinal + H2O + NADP+ | cytosol | 2.5.1.18 | - | 9647871 Closed in the default model.
RE1905C | 11-cis-retinal + H+ + NADPH + O2 → 4-OH-9-cis-retinal + H2O + NADP+ | cytosol | 2.5.1.18 | - | 9647871 Closed in the default model.

Subsystem: Vitamin A metabolism